Inositol phosphate metabolism in Escherichia coli P0305260 13
Subsystem of AGORA2 Escherichia coli P0305260 13, a genome-scale metabolic model of Escherichia coli P0305260 13, version 2.01. It holds 3 reactions and 1 gene.

reaction | equation | compartment | EC | gene rule | PMID
MI1PP: Myo-Inositol 1-Phosphatase | H2O + 1D-myo-inositol 1-phosphate(2-) → myo-inositol + phosphate | cytosol | 3.1.3.25 | ECP030526013_RS13815 | -
MI3PP: Myo-Inositol 3-Phosphatase | H2O + 1D-myo-inositol 3-phosphate(2-) → myo-inositol + phosphate | cytosol | 3.1.3.25 | ECP030526013_RS13815 | -
MI4PP: Myo-Inositol 4-Phosphatase | H2O + 1D-myo-inositol 4-phosphate(2-) → myo-inositol + phosphate | cytosol | 3.1.3.25 | ECP030526013_RS13815 | -